SRR9275516.asm1 (Gibbons-Lab/2021_microbiome_course_data): Inorganic Ion Transport and Metabolism
Organism: an organism or community that the file does not name
46 reactions and 42 genes.
The model file names no subsystems; reactions are grouped by the subsystem or pathway that their identifiers have in BiGG, VMH, KEGG or MetaCyc, so a group may be only a fragment of its pathway.

reaction | equation | compartment | EC | gene rule | PMID
CU2abcpp: Copper (Cu+2) ABC transporter (periplasm) | ATP [cytosol] + Copper [cytosol] + H2O [cytosol] → ADP [cytosol] + Copper [periplasm] + H+ [cytosol] + Phosphate [cytosol] | several | 3.6.3.4 | k141_22_63 or k141_9_12 | -
FE2abcpp: Iron (II) transport via ABC system (periplasm) | ATP [cytosol] + Fe2+ [periplasm] + H2O [cytosol] → ADP [cytosol] + Fe2+ [cytosol] + H+ [cytosol] + Phosphate [cytosol] | several | - | k141_22_621 or (k141_22_689 and k141_22_690) | -
FE2t2pp: Iron (II) transport in via proton symport (periplasm) | Fe2+ [periplasm] + H+ [periplasm] → Fe2+ [cytosol] + H+ [cytosol] | several | - | k141_21_156 | -
FE3DCITabcpp: Iron transport from ferric-dicitrate via ABC system (periplasm) | ATP [cytosol] + Fe(III)dicitrate [periplasm] + H2O [cytosol] → ADP [cytosol] + 2 Citrate [cytosol] + Iron (Fe3+) [cytosol] + H+ [cytosol] + Phosphate [cytosol] | several | - | k141_13_183 or k141_22_643 | -
FEENTERabcpp: Fe-enterobactin transport via ABC system (periplasm) | ATP [cytosol] + Fe-enterobactin [periplasm] + H2O [cytosol] → ADP [cytosol] + Fe-enterobactin [cytosol] + H+ [cytosol] + Phosphate [cytosol] | several | 3.6.3.34 | - | -
FEENTERR1: Fe-enterobactin reduction (Fe(III)-unloading) | FADH2 + 2 Fe-enterobactin → 2 Enterochelin + FAD + 2 Fe2+ + 2 H+ | cytosol | - | - | -
FEENTERtex: Enterochelin transport (secretion periplasm) | Enterochelin [periplasm] + H+ [periplasm] → Enterochelin [extracellular space] + H+ [cytosol] | several | - | - | -
FEROpp: Ferroxidase | 4 Fe2+ + 4 H+ + O2 → 4 Iron (Fe3+) + 2 H2O | periplasm | 1.16.3.1 | - | -
FE3abcpp: Iron (III) transport via ABC system (periplasm to cytoplasm) | ATP [cytosol] + Iron (Fe3+) [periplasm] + H2O [cytosol] → ADP [cytosol] + Iron (Fe3+) [cytosol] + H+ [cytosol] + Phosphate [cytosol] | several | 3.6.3.30 | k141_17_192 or (k141_17_192 and k141_22_415) | -
H2SO: Hydrogen sulfide oxidation | Hydrogen sulfide + 2 O2 → 2 H+ + Sulfate | cytosol | - | none (spontaneous) | -
HG2abcpp: Mercury (Hg+2) ABC transporter (periplasm) | ATP [cytosol] + H2O [cytosol] + Mercury charged 2 [cytosol] → ADP [cytosol] + H+ [cytosol] + Mercury charged 2 [periplasm] + Phosphate [cytosol] | several | - | k141_22_63 or k141_9_12 | -
MG2uabcpp: Magnesium (Mg+2) ABC transporter (ubtake, periplasm) | ATP [cytosol] + H2O [cytosol] + Magnesium [periplasm] → ADP [cytosol] + H+ [cytosol] + Magnesium [cytosol] + Phosphate [cytosol] | several | 3.6.3.2 | k141_17_122 or k141_20_42 | -
NAt3_2pp: Sodium proton antiporter (H:NA is 2) (periplasm) | 2 H+ [periplasm] + Sodium [cytosol] → 2 H+ [cytosol] + Sodium [periplasm] | several | - | k141_22_595 | -
NAt3pp: Sodium transport out via proton antiport (cytoplasm to periplasm) | H+ [periplasm] + Sodium [cytosol] → H+ [cytosol] + Sodium [periplasm] | several | - | k141_22_119 | -
NH4tpp: Ammonia reversible transport (periplasm) | Ammonium [periplasm] ⇌ Ammonium [cytosol] | several | - | k141_22_120 (can also be spontaneous) | -
O2tpp: O2 transport via diffusion (periplasm) | O2 [periplasm] ⇌ O2 [cytosol] | several | - | none (spontaneous) | -
PIuabcpp: Phosphate transport via ABC system (uptake, periplasm) | ATP [cytosol] + H2O [cytosol] + Phosphate [periplasm] → ADP [cytosol] + H+ [cytosol] + 2 Phosphate [cytosol] | several | 3.6.3.27 | (k141_22_281 and k141_22_283) or (k141_22_281 and k141_22_282 and k141_22_283) or (k141_22_280 and k141_22_281 and k141_22_282 and k141_22_283) | -
SALCHS4FEabcpp: Salmochelin S4 Fe III transport via ABC system periplasm | ATP [cytosol] + H2O [cytosol] + Salmochelin-S4-Fe-III [periplasm] → ADP [cytosol] + H+ [cytosol] + Phosphate [cytosol] + Salmochelin-S4-Fe-III [cytosol] | several | - | - | -
SALCHS4FER1: Salmochelin S4 Fe III reduction Fe III unloading | FADH2 + 2 Salmochelin-S4-Fe-III → FAD + 2 Fe2+ + 4 H+ + 2 Salmochelin-S4 | cytosol | - | - | -
SALCHS4tex: Salmochelin S4 transport secretion periplasm | H+ [periplasm] + Salmochelin-S4 [periplasm] → H+ [cytosol] + Salmochelin-S4 [extracellular space] | several | - | - | -
SELTt: Selenite transport via diffusion, cytosol | Selenite [extracellular space] ⇌ Selenite [cytosol] | several | - | - | -
SELabcpp: Selenatenate transport via ABC system (periplasm) | ATP [cytosol] + H2O [cytosol] + Selenate [periplasm] → ADP [cytosol] + H+ [cytosol] + Phosphate [cytosol] + Selenate [cytosol] | several | - | k141_17_192 or k141_22_471 or (k141_17_192 and k141_6_41) | -
SELt | Selenate [extracellular space] ⇌ Selenate [cytosol] | several | - | - | -
SELtpp: Selenate transport via proton symport (periplasm) | 2 H+ [periplasm] + Selenate [periplasm] → 2 H+ [cytosol] + Selenate [cytosol] | several | - | k141_22_471 | -
SLNTabcpp: Selenite ABC transporter (periplasm) | ATP [cytosol] + H2O [cytosol] + Selenite [periplasm] → ADP [cytosol] + H+ [cytosol] + Phosphate [cytosol] + Selenite [cytosol] | several | - | k141_22_471 | -
SLNTtpp: Selenite transport via proton symport (periplasm) | H+ [periplasm] + Selenite [periplasm] → H+ [cytosol] + Selenite [cytosol] | several | - | k141_22_471 | -
SULabcpp: Sulfate transport via ABC system (periplasm) | ATP [cytosol] + H2O [cytosol] + Sulfate [periplasm] → ADP [cytosol] + H+ [cytosol] + Phosphate [cytosol] + Sulfate [cytosol] | several | 3.6.3.25 | k141_20_3 or k141_22_415 or k141_22_471 or k141_22_514 or k141_22_608 or k141_22_690 or k141_22_733 or (k141_17_192 and k141_6_41) | -
TSULabcpp: Thiosulfate transport via ABC system (periplasm) | ATP [cytosol] + H2O [cytosol] + Thiosulfate [periplasm] → ADP [cytosol] + H+ [cytosol] + Phosphate [cytosol] + Thiosulfate [cytosol] | several | 3.6.3.25 | k141_22_415 or k141_22_471 or k141_22_608 or k141_22_690 or k141_22_733 or (k141_17_192 and k141_6_41) | -
CD2abcpp: Cadmium (Cd+2) ABC transporter (periplasm) | ATP [cytosol] + Cadmium [cytosol] + H2O [cytosol] → ADP [cytosol] + Cadmium [periplasm] + H+ [cytosol] + Phosphate [cytosol] | several | 3.6.3.3, 3.6.3.46 | k141_22_63 or k141_9_12 | -
CD2tpp: Cadmium (+2) transport in via permease (no H+) | Cadmium [periplasm] → Cadmium [cytosol] | several | - | - | -
CD2t3pp: Cadmium (Cd+2) transport out via proton antiport (periplasm) | Cadmium [cytosol] + H+ [periplasm] → Cadmium [periplasm] + H+ [cytosol] | several | - | k141_17_185 | -
CLt3_2pp: Chloride transport out via proton antiport (2:1) (periplasm) | 2 Chloride [cytosol] + H+ [periplasm] → 2 Chloride [periplasm] + H+ [cytosol] | several | - | k141_20_27 or k141_22_74 | -
CLtipp: Chloride ion transport in via diffusion (periplasm) | Chloride [periplasm] → Chloride [cytosol] | several | - | k141_22_74 | -
COBALT2abcpp: Cobalt (Co+2) ABC transporter (periplasm) | ATP [cytosol] + Co2+ [cytosol] + H2O [cytosol] → ADP [cytosol] + Co2+ [periplasm] + H+ [cytosol] + Phosphate [cytosol] | several | - | k141_22_63 or k141_9_12 or (k141_13_189 and k141_22_212) | -
Cobalt2abcppI: Cobalt II transport via ABC system periplasm I | ATP [cytosol] + Co2+ [periplasm] + H2O [cytosol] → ADP [cytosol] + Co2+ [cytosol] + H+ [cytosol] + Phosphate [cytosol] | several | - | k141_22_605 or (k141_13_189 and k141_22_212) | -
COBALT2t3pp: Cobalt (Co+2) transport out via proton antiport (periplasm) | Co2+ [cytosol] + H+ [periplasm] → Co2+ [periplasm] + H+ [cytosol] | several | - | k141_17_185 | -
Kt2pp: Potassium transport in via proton symport (periplasm) | H+ [periplasm] + Potassium [periplasm] → H+ [cytosol] + Potassium [cytosol] | several | - | k141_13_194 or k141_6_6 | -
Kt3pp: Potassium transport out via proton antiport (periplasm) | H+ [periplasm] + Potassium [cytosol] → H+ [cytosol] + Potassium [periplasm] | several | - | k141_22_119 | -
MN2t3pp: Manganese (Mn+2) transport out via proton antiport (periplasm) | H+ [periplasm] + Manganese [cytosol] → H+ [cytosol] + Manganese [periplasm] | several | - | k141_17_185 | -
MNabc_1: Manganese Mn2 transport via ABC system periplasm | ATP [cytosol] + H2O [cytosol] + Manganese [periplasm] → ADP [cytosol] + H+ [cytosol] + Manganese [cytosol] + Phosphate [cytosol] | several | 3.6.3.35 | k141_22_212 or k141_22_690 or (k141_22_689 and k141_22_690) | -
NI2abcpp: Nickle (Ni+2) ABC transporter (periplasm) | ATP [cytosol] + H2O [cytosol] + Nickel [cytosol] → ADP [cytosol] + H+ [cytosol] + Nickel [periplasm] + Phosphate [cytosol] | several | 3.6.3.24 | k141_22_490 or k141_22_63 or k141_9_12 | -
NI2uabcpp: Nickel transport via ABC system (uptake, periplasm) | ATP [cytosol] + H2O [cytosol] + Nickel [periplasm] → ADP [cytosol] + H+ [cytosol] + Nickel [cytosol] + Phosphate [cytosol] | several | 3.6.3.24 | k141_13_189 or k141_17_122 or k141_17_131 or k141_22_487 or (k141_13_189 and k141_22_212) or (k141_17_129 and k141_17_163) or (k141_17_129 and k141_17_130 and k141_22_716) or (k141_17_129 and k141_22_487 and k141_22_716) or (k141_17_129 and k141_22_486 and k141_22_487 and k141_22_490) | -
NI2t3pp: Nickle (Ni+2) transport out via proton antiport (periplasm) | H+ [periplasm] + Nickel [cytosol] → H+ [cytosol] + Nickel [periplasm] | several | - | k141_17_185 | -
ZN2abcpp: Zinc (Zn+2) ABC transporter, efflux (periplasm) | ATP [cytosol] + H2O [cytosol] + Zinc [cytosol] → ADP [cytosol] + H+ [cytosol] + Phosphate [cytosol] + Zinc [periplasm] | several | 3.6.3.5 | k141_22_63 or k141_9_12 | -
ZNabcpp: Zinc (Zn+2) transport via ABC system (periplasm) | ATP [cytosol] + H2O [cytosol] + Zinc [periplasm] → ADP [cytosol] + H+ [cytosol] + Phosphate [cytosol] + Zinc [cytosol] | several | 3.6.3.5 | k141_22_690 or k141_22_776 | -
ZN2t3pp: Zinc (Zn+2) transport out via proton antiport (periplasm) | H+ [periplasm] + Zinc [cytosol] → H+ [cytosol] + Zinc [periplasm] | several | - | k141_17_185 | -